Microbial metabolism in diverse environments - Candida orthopsilosis
KEGG pathway cot01120
Organism: Candida orthopsilosis (Eukaryotes > Fungi > Ascomycetes > Pichiomycetes)
Genes are placed on KEGG's reference pathway by orthology. The organism may not use every step.
Class: Pathway map

Pentose phosphate pathway (Pentose phosphate cycle) (module M00004, complete in this genome):
(1) beta-D-Glucose 6-phosphate <=> D-Glucono-1,5-lactone 6-phosphate. beta-D-Glucose 6-phosphate + NADP+ <=> D-Glucono-1,5-lactone 6-phosphate + NADPH + H+ (R02736, EC 1.1.1.363, 1.1.1.49). Catalysed by glucose-6-phosphate 1-dehydrogenase: CORT_0A05410. Alternatively: beta-D-Glucose 6-phosphate + NAD+ <=> D-Glucono-1,5-lactone 6-phosphate + NADH + H+ (R10907, EC 1.1.1.363). Catalysed by glucose-6-phosphate 1-dehydrogenase: CORT_0A05410.
(2) D-Glucono-1,5-lactone 6-phosphate <=> 6-Phospho-D-gluconate. D-Glucono-1,5-lactone 6-phosphate + H2O <=> 6-Phospho-D-gluconate (R02035, EC 3.1.1.31). Catalysed by 6-phosphogluconolactonase: CORT_0C04570, CORT_0D04910.
(3) 6-Phospho-D-gluconate <=> D-Ribulose 5-phosphate. 6-Phospho-D-gluconate + NADP+ <=> D-Ribulose 5-phosphate + CO2 + NADPH + H+ (R01528, EC 1.1.1.44). Catalysed by 6-phosphogluconate dehydrogenase: CORT_0D03630. Alternatively: 6-Phospho-D-gluconate + NAD+ <=> D-Ribulose 5-phosphate + CO2 + NADH + H+ (R10221, EC 1.1.1.343). Catalysed by 6-phosphogluconate dehydrogenase: CORT_0D03630.
(4) D-Ribulose 5-phosphate <=> D-Xylulose 5-phosphate (R01529, EC 5.1.3.1). Catalysed by ribulose-phosphate 3-epimerase: CORT_0H00230.
(5) From the product of step 3: D-Ribulose 5-phosphate <=> D-Ribose 5-phosphate. D-Ribose 5-phosphate <=> D-Ribulose 5-phosphate (R01056, EC 5.3.1.6). Catalysed by ribose 5-phosphate isomerase A: CORT_0D07210.
(6) D-Ribose 5-phosphate + D-Xylulose 5-phosphate <=> Sedoheptulose 7-phosphate + D-Glyceraldehyde 3-phosphate. Sedoheptulose 7-phosphate + D-Glyceraldehyde 3-phosphate <=> D-Ribose 5-phosphate + D-Xylulose 5-phosphate (R01641, EC 2.2.1.1). Catalysed by transketolase: CORT_0A04750.
(7) Sedoheptulose 7-phosphate + D-Glyceraldehyde 3-phosphate <=> D-Erythrose 4-phosphate + D-Fructose 6-phosphate (R08575, EC 2.2.1.2). Catalysed by transaldolase: CORT_0D02680.
(8) D-Erythrose 4-phosphate + D-Xylulose 5-phosphate <=> D-Fructose 6-phosphate + D-Glyceraldehyde 3-phosphate. D-Fructose 6-phosphate + D-Glyceraldehyde 3-phosphate <=> D-Erythrose 4-phosphate + D-Xylulose 5-phosphate (R01067, EC 2.2.1.1). Catalysed by transketolase: CORT_0A04750.
(9) D-Fructose 6-phosphate <=> alpha-D-Glucose 6-phosphate. alpha-D-Glucose 6-phosphate <=> D-Fructose 6-phosphate (R13199, EC 5.3.1.9). Catalysed by glucose-6-phosphate isomerase: CORT_0D04990.
(10) alpha-D-Glucose 6-phosphate <=> beta-D-Glucose 6-phosphate (R02739, EC 5.1.3.15, 5.3.1.9). Catalysed by glucose-6-phosphate 1-epimerase: CORT_0E04730; glucose-6-phosphate isomerase: CORT_0D04990.

Assimilatory sulfate reduction, sulfate => H2S (module M00176, complete in this genome):
(1) Sulfate <=> Adenylyl sulfate. ATP + Sulfate <=> Diphosphate + Adenylyl sulfate (R00529, EC 2.7.7.4). Catalysed by sulfate adenylyltransferase: CORT_0D03640.
(2) Adenylyl sulfate <=> 3'-Phosphoadenylyl sulfate. ATP + Adenylyl sulfate <=> ADP + 3'-Phosphoadenylyl sulfate (R00509, EC 2.7.1.25). Catalysed by adenylylsulfate kinase: CORT_0E06270.
(3) 3'-Phosphoadenylyl sulfate <=> Sulfite. Thioredoxin + 3'-Phosphoadenylyl sulfate <=> Thioredoxin disulfide + Sulfite + Adenosine 3',5'-bisphosphate (R02021, EC 1.8.4.8). Catalysed by phosphoadenosine phosphosulfate reductase: CORT_0B00230.
(4) Sulfite <=> Hydrogen sulfide. Hydrogen sulfide + 3 NADP+ + 3 H2O <=> Sulfite + 3 NADPH + 3 H+ (R00858, EC 1.8.1.2). Catalysed by sulfite reductase (NADPH) flavoprotein alpha-component: CORT_0C02760; sulfite reductase (NADPH) hemoprotein beta-component: CORT_0B06030.

Reductive pentose phosphate cycle (Calvin cycle) (module M00165, partly present):
(1) CO2 + D-Ribulose 1,5-bisphosphate <=> 3-Phospho-D-glycerate. Reaction R00024. No gene is listed for this step.
(2) 3-Phospho-D-glycerate <=> 3-Phospho-D-glyceroyl phosphate. ATP + 3-Phospho-D-glycerate <=> ADP + 3-Phospho-D-glyceroyl phosphate (R01512, EC 2.7.2.3). Catalysed by phosphoglycerate kinase: CORT_0F03920.
(3) 3-Phospho-D-glyceroyl phosphate <=> D-Glyceraldehyde 3-phosphate. D-Glyceraldehyde 3-phosphate + Orthophosphate + NAD+ <=> 3-Phospho-D-glyceroyl phosphate + NADH + H+ (R01061, EC 1.2.1.12). Catalysed by glyceraldehyde 3-phosphate dehydrogenase (phosphorylating): CORT_0C00480.
(4) D-Glyceraldehyde 3-phosphate <=> Glycerone phosphate (R01015, EC 5.3.1.1). Catalysed by triosephosphate isomerase (TIM): CORT_0C01170.
(5) D-Glyceraldehyde 3-phosphate + Glycerone phosphate <=> D-Fructose 1,6-bisphosphate. D-Fructose 1,6-bisphosphate <=> Glycerone phosphate + D-Glyceraldehyde 3-phosphate (R01068, EC 4.1.2.13). Catalysed by fructose-bisphosphate aldolase, class II: CORT_0E01280.
(6) D-Fructose 1,6-bisphosphate <=> D-Fructose 6-phosphate. D-Fructose 1,6-bisphosphate + H2O <=> D-Fructose 6-phosphate + Orthophosphate (R00762, EC 3.1.3.11). Catalysed by fructose-1,6-bisphosphatase I: CORT_0C01080.
(7) D-Fructose 6-phosphate + D-Glyceraldehyde 3-phosphate <=> D-Erythrose 4-phosphate + D-Xylulose 5-phosphate. Reaction R01067 (CORT_0A04750), as in step 8 of module M00004.
(8) D-Erythrose 4-phosphate + Glycerone phosphate <=> Sedoheptulose 1,7-bisphosphate. Sedoheptulose 1,7-bisphosphate <=> Glycerone phosphate + D-Erythrose 4-phosphate (R01829, EC 4.1.2.13). Catalysed by fructose-bisphosphate aldolase, class II: CORT_0E01280.
(9) From the product of step 7: D-Erythrose 4-phosphate + D-Fructose 6-phosphate <=> Sedoheptulose 7-phosphate + D-Glyceraldehyde 3-phosphate. Reaction R08575 (CORT_0D02680), as in step 7 of module M00004.
(10) From the product of step 8: Sedoheptulose 1,7-bisphosphate <=> Sedoheptulose 7-phosphate. Reaction R01845. No gene is listed for this step.
(11) Sedoheptulose 7-phosphate + D-Glyceraldehyde 3-phosphate <=> D-Ribose 5-phosphate + D-Xylulose 5-phosphate. Reaction R01641 (CORT_0A04750), as in step 6 of module M00004.
(12) D-Ribose 5-phosphate <=> D-Ribulose 5-phosphate. Reaction R01056 (CORT_0D07210), as in step 5 of module M00004.
(13) From the product of step 11: D-Xylulose 5-phosphate <=> D-Ribulose 5-phosphate. Reaction R01529 (CORT_0H00230), as in step 4 of module M00004.
(14) D-Ribulose 5-phosphate <=> D-Ribulose 1,5-bisphosphate. Reaction R01523. No gene is listed for this step.

C4-dicarboxylic acid cycle, phosphoenolpyruvate carboxykinase type (module M00170, partly present):
(1) Phosphoenolpyruvate <=> Oxaloacetate. Reaction R00345. No gene is listed for this step.
(2) Oxaloacetate <=> L-Aspartate. L-Aspartate + 2-Oxoglutarate <=> Oxaloacetate + L-Glutamate (R00355, EC 2.6.1.1). Catalysed by aspartate aminotransferase, cytoplasmic: CORT_0E00470, CORT_0G02000; aspartate aminotransferase, mitochondrial: CORT_0A05860.
(3) L-Aspartate <=> Oxaloacetate. Reaction R00355 (CORT_0E00470, CORT_0G02000, CORT_0A05860), as in step 2 of module M00170.
(4) Oxaloacetate <=> Phosphoenolpyruvate. ATP + Oxaloacetate <=> ADP + Phosphoenolpyruvate + CO2 (R00341, EC 4.1.1.49). Catalysed by phosphoenolpyruvate carboxykinase (ATP): CORT_0A00610.

Further reactions:
  Acetyl-CoA <=> Malonyl-CoA. ATP + Acetyl-CoA + HCO3- <=> ADP + Orthophosphate + Malonyl-CoA (R00742, EC 6.4.1.2). Catalysed by acetyl-CoA carboxylase / biotin carboxylase 1: CORT_0A04090.
  Succinate <=> Fumarate. Quinone + Succinate <=> Hydroquinone + Fumarate (R02164, EC 1.3.5.1). Catalysed by succinate dehydrogenase (ubiquinone) flavoprotein subunit: CORT_0B01340, CORT_0B09040; succinate dehydrogenase (ubiquinone) iron-sulfur subunit: CORT_0D04680; succinate dehydrogenase (ubiquinone) cytochrome b560 subunit: CORT_0A09680; succinate dehydrogenase (ubiquinone) membrane anchor subunit: CORT_0B09550, CORT_0F00350.
  Fumarate <=> (S)-Malate. (S)-Malate <=> Fumarate + H2O (R01082, EC 4.2.1.2). Catalysed by fumarate hydratase, class II: CORT_0C00950, CORT_0D05950.
  Acetoacetyl-CoA <=> Acetyl-CoA. 2 Acetyl-CoA <=> CoA + Acetoacetyl-CoA (R00238, EC 2.3.1.9). Catalysed by acetyl-CoA C-acetyltransferase: CORT_0A12110.
  Pyruvate <=> Oxaloacetate. ATP + Pyruvate + HCO3- <=> ADP + Orthophosphate + Oxaloacetate (R00344, EC 6.4.1.1). Catalysed by pyruvate carboxylase: CORT_0E02140.
  Oxaloacetate <=> (S)-Malate. (S)-Malate + NAD+ <=> Oxaloacetate + NADH + H+ (R00342, EC 1.1.1.37). Catalysed by malate dehydrogenase: CORT_0C03740, CORT_0E00500.
  2-Oxoglutarate <=> Isocitrate. Isocitrate + NADP+ <=> 2-Oxoglutarate + CO2 + NADPH + H+ (R00267, EC 1.1.1.42). Catalysed by isocitrate dehydrogenase: CORT_0A01310, CORT_0A09170.
  Isocitrate <=> cis-Aconitate. Isocitrate <=> cis-Aconitate + H2O (R01900, EC 4.2.1.3). Catalysed by aconitate hydratase: CORT_0D05820.
  cis-Aconitate <=> Citrate. Citrate <=> cis-Aconitate + H2O (R01325, EC 4.2.1.3). Catalysed by aconitate hydratase: CORT_0D05820.
  2-Oxoglutarate + Acetyl-CoA <=> (R)-2-Hydroxybutane-1,2,4-tricarboxylate. Acetyl-CoA + H2O + 2-Oxoglutarate <=> (R)-2-Hydroxybutane-1,2,4-tricarboxylate + CoA (R00271, EC 2.3.3.14). Catalysed by homocitrate synthase: CORT_0A12020, CORT_0B06650.
  (R)-2-Hydroxybutane-1,2,4-tricarboxylate <=> (Z)-But-1-ene-1,2,4-tricarboxylate. (R)-2-Hydroxybutane-1,2,4-tricarboxylate <=> (Z)-But-1-ene-1,2,4-tricarboxylate + H2O (R03444, EC 4.2.1.-). Catalysed by homoaconitase: CORT_0D05440.
  (Z)-But-1-ene-1,2,4-tricarboxylate <=> Homoisocitrate. Homoisocitrate <=> (Z)-But-1-ene-1,2,4-tricarboxylate + H2O (R04371, EC 4.2.1.36). Catalysed by homoaconitate hydratase: CORT_0B00840.
  Homoisocitrate <=> 2-Oxoadipate. Homoisocitrate + NAD+ <=> 2-Oxoadipate + CO2 + NADH + H+ (R01934, EC 1.1.1.87). Catalysed by homoisocitrate dehydrogenase: CORT_0A02990.
  Oxaloacetate + Acetyl-CoA <=> Citrate. Citrate + CoA <=> Acetyl-CoA + H2O + Oxaloacetate (R00351, EC 2.3.3.1). Catalysed by citrate synthase: CORT_0A02060.
  Isocitrate <=> Oxalosuccinate. Isocitrate + NADP+ <=> Oxalosuccinate + NADPH + H+ (R01899, EC 1.1.1.42). Catalysed by isocitrate dehydrogenase: CORT_0A01310, CORT_0A09170.
  Oxalosuccinate <=> 2-Oxoglutarate. Oxalosuccinate <=> 2-Oxoglutarate + CO2 (R00268, EC 1.1.1.42). Catalysed by isocitrate dehydrogenase: CORT_0A01310, CORT_0A09170.
  2-Oxoglutarate <=> L-Glutamate. L-Glutamate + NADP+ + H2O <=> 2-Oxoglutarate + Ammonia + NADPH + H+ (R00248, EC 1.4.1.4). Catalysed by glutamate dehydrogenase (NADP+): CORT_0B01520.
  5-Oxopentanoate <=> Glutarate. 5-Oxopentanoate + NAD+ + H2O <=> Glutarate + NADH + H+ (R02401, EC 1.2.1.20). Catalysed by succinate-semialdehyde dehydrogenase / glutarate-semialdehyde dehydrogenase: CORT_0B08050, CORT_0C03520.
  Glycine <=> L-Serine. 5,10-Methylenetetrahydrofolate + Glycine + H2O <=> Tetrahydrofolate + L-Serine (R00945, EC 2.1.2.1). Catalysed by glycine hydroxymethyltransferase: CORT_0G03790, CORT_0H02330.
  L-Serine <=> Hydroxypyruvate. L-Serine + Glyoxylate <=> Hydroxypyruvate + Glycine (R00588, EC 2.6.1.45). Catalysed by alanine-glyoxylate transaminase / serine-glyoxylate transaminase / serine-pyruvate transaminase: CORT_0H02390.
  Hydroxypyruvate <=> D-Glycerate. D-Glycerate + NAD+ <=> Hydroxypyruvate + NADH + H+ (R01388, EC 1.1.1.26). Catalysed by glyoxylate reductase: CORT_0C06960.
  2-Phospho-D-glycerate <=> Phosphoenolpyruvate. 2-Phospho-D-glycerate <=> Phosphoenolpyruvate + H2O (R00658, EC 4.2.1.11). Catalysed by enolase 1/2/3: CORT_0A06360, CORT_0A06570.
  Pyruvate <=> L-Alanine. L-Alanine + 2-Oxoglutarate <=> Pyruvate + L-Glutamate (R00258, EC 2.6.1.2). Catalysed by alanine transaminase: CORT_0C03530.
  Acetate <=> Acetyl-CoA. ATP + Acetate + CoA <=> AMP + Diphosphate + Acetyl-CoA (R00235, EC 6.2.1.1). Catalysed by acetyl-CoA synthetase: CORT_0B08170, CORT_0C05220.
  Formate + Tetrahydrofolate <=> 10-Formyltetrahydrofolate. Tetrahydrofolate + Formate + ATP <=> ADP + Orthophosphate + 10-Formyltetrahydrofolate (R00943, EC 6.3.4.3). Catalysed by methylenetetrahydrofolate dehydrogenase (NADP+) / methenyltetrahydrofolate cyclohydrolase / formyltetrahydrofolate synthetase: CORT_0A00680, CORT_0D04820.
  10-Formyltetrahydrofolate <=> 5,10-Methenyltetrahydrofolate. 5,10-Methenyltetrahydrofolate + H2O <=> 10-Formyltetrahydrofolate + H+ (R01655, EC 3.5.4.9). Catalysed by methylenetetrahydrofolate dehydrogenase (NADP+) / methenyltetrahydrofolate cyclohydrolase / formyltetrahydrofolate synthetase: CORT_0A00680, CORT_0D04820.
  5,10-Methenyltetrahydrofolate <=> 5,10-Methylenetetrahydrofolate. 5,10-Methylenetetrahydrofolate + NADP+ <=> 5,10-Methenyltetrahydrofolate + NADPH (R01220, EC 1.5.1.5). Catalysed by methylenetetrahydrofolate dehydrogenase (NADP+) / methenyltetrahydrofolate cyclohydrolase / formyltetrahydrofolate synthetase: CORT_0A00680, CORT_0D04820.
  (2R)-3-Sulfolactate <=> 3-Sulfopyruvate. (2R)-3-Sulfolactate + NAD+ <=> 3-Sulfopyruvate + NADH + H+ (R07136, EC 1.1.1.37). Catalysed by malate dehydrogenase: CORT_0C03740, CORT_0E00500.
  L-Aspartate <=> 4-Phospho-L-aspartate. ATP + L-Aspartate <=> ADP + 4-Phospho-L-aspartate (R00480, EC 2.7.2.4). Catalysed by aspartate kinase: CORT_0B00680.
  4-Phospho-L-aspartate <=> L-Aspartate 4-semialdehyde. L-Aspartate 4-semialdehyde + Orthophosphate + NADP+ <=> 4-Phospho-L-aspartate + NADPH + H+ (R02291, EC 1.2.1.11). Catalysed by aspartate-semialdehyde dehydrogenase: CORT_0A10210.
  3-Oxopropanoate <=> Acetyl-CoA. 3-Oxopropanoate + CoA + NAD+ <=> Acetyl-CoA + CO2 + NADH + H+ (R00705, EC 1.2.1.18, 1.2.1.27). Catalysed by malonate-semialdehyde dehydrogenase (acetylating) / methylmalonate-semialdehyde dehydrogenase: CORT_0B01050.
  3-Oxopropanoate <=> Acetyl-CoA. 3-Oxopropanoate + CoA + NADP+ <=> Acetyl-CoA + CO2 + NADPH + H+ (R00706, EC 1.2.1.18). Catalysed by malonate-semialdehyde dehydrogenase (acetylating) / methylmalonate-semialdehyde dehydrogenase: CORT_0B01050.
  Glycerone <=> Glycerone phosphate. ATP + Glycerone <=> ADP + Glycerone phosphate (R01011, EC 2.7.1.29). Catalysed by triose/dihydroxyacetone kinase / FAD-AMP lyase (cyclizing): CORT_0G01070.
  D-Fructose 6-phosphate <=> D-Fructose 1,6-bisphosphate. ATP + D-Fructose 6-phosphate <=> ADP + D-Fructose 1,6-bisphosphate (R00756, EC 2.7.1.11). Catalysed by 6-phosphofructokinase 1: CORT_0F01160, CORT_0G03170.
  Acetaldehyde <=> Acetate. Acetaldehyde + NAD+ + H2O <=> Acetate + NADH + H+ (R00710, EC 1.2.1.3). Catalysed by aldehyde dehydrogenase (NAD+): CORT_0A11550, CORT_0B10550, CORT_0D04080, CORT_0G03110.
  Glycolate <=> Glyoxylate. Glycolate + NAD+ <=> Glyoxylate + NADH + H+ (R00717, EC 1.1.1.26). Catalysed by glyoxylate reductase: CORT_0C06960.
  3-Hydroxypropanoate <=> 3-Oxopropanoate. 3-Hydroxypropanoate + NAD+ <=> 3-Oxopropanoate + NADH + H+ (R01608, EC 1.1.1.59). Catalysed by 3-hydroxyisobutyrate/3-hydroxypropionate dehydrogenase: CORT_0F02180.
  Succinate <=> Succinyl-CoA. ITP + Succinate + CoA <=> IDP + Orthophosphate + Succinyl-CoA (R00727, EC 6.2.1.4). Catalysed by succinyl-CoA synthetase alpha subunit: CORT_0B10480; succinyl-CoA synthetase beta subunit: CORT_0D04850.
  (S)-Malate <=> Glyoxylate. (S)-Malate + CoA <=> Acetyl-CoA + H2O + Glyoxylate (R00472, EC 2.3.3.9). Catalysed by malate synthase: CORT_0A03920.
  Pyruvate <=> Phosphoenolpyruvate. ATP + Pyruvate <=> ADP + Phosphoenolpyruvate (R00200, EC 2.7.1.40). Catalysed by pyruvate kinase: CORT_0A08530.
  Pyruvate <=> Acetyl-CoA. Pyruvate + CoA + NAD+ <=> Acetyl-CoA + CO2 + NADH + H+ (R00209, EC 1.2.1.104). Catalysed by pyruvate dehydrogenase E1 component subunit alpha: CORT_0B00130; pyruvate dehydrogenase E1 component subunit beta: CORT_0E02980; dihydrolipoyl dehydrogenase: CORT_0D06080; pyruvate dehydrogenase E2 component (dihydrolipoyllysine-residue acetyltransferase): CORT_0H01640.
  Succinate semialdehyde <=> Succinate. Succinate semialdehyde + NAD+ + H2O <=> Succinate + NADH + H+ (R00713, EC 1.2.1.16). Catalysed by succinate-semialdehyde dehydrogenase / glutarate-semialdehyde dehydrogenase: CORT_0B08050, CORT_0C03520.
  Succinate semialdehyde <=> Succinate. Succinate semialdehyde + NADP+ + H2O <=> Succinate + NADPH + H+ (R00714, EC 1.2.1.16, 1.2.1.79). Catalysed by succinate-semialdehyde dehydrogenase / glutarate-semialdehyde dehydrogenase: CORT_0B08050, CORT_0C03520.
  L-Glutamate <=> L-Glutamine. 2 L-Glutamate + NAD+ <=> L-Glutamine + 2-Oxoglutarate + NADH + H+ (R00093, EC 1.4.1.14). Catalysed by glutamate synthase (NADH): CORT_0A06160.
  L-Glutamate <=> 2-Oxoglutarate. L-Glutamate + NAD+ + H2O <=> 2-Oxoglutarate + Ammonia + NADH + H+ (R00243, EC 1.4.1.2). Catalysed by glutamate dehydrogenase: CORT_0B05410.
  2-Oxoglutarate <=> Succinyl-CoA. 2-Oxoglutarate + CoA + NAD+ <=> Succinyl-CoA + CO2 + NADH + H+ (R08549, EC 1.2.1.105). Catalysed by 2-oxoglutarate dehydrogenase E1 component: CORT_0B04070; dihydrolipoyl dehydrogenase: CORT_0D06080; 2-oxoglutarate dehydrogenase E2 component (dihydrolipoamide succinyltransferase): CORT_0D04450.
  L-Glutamate <=> 4-Aminobutanoate. L-Glutamate <=> 4-Aminobutanoate + CO2 (R00261, EC 4.1.1.15). Catalysed by glutamate decarboxylase: CORT_0A04600, CORT_0D07340.
  4-Aminobutanoate <=> Succinate semialdehyde. 4-Aminobutanoate + 2-Oxoglutarate <=> Succinate semialdehyde + L-Glutamate (R01648, EC 2.6.1.19). Catalysed by 4-aminobutyrate aminotransferase / (S)-3-amino-2-methylpropionate transaminase: CORT_0A10390, CORT_0A10730.
  L-Glutamate <=> L-Glutamyl-tRNA(Glu). tRNA(Glu) + L-Glutamate + ATP <=> L-Glutamyl-tRNA(Glu) + Diphosphate + AMP (R05578, EC 6.1.1.17). Catalysed by glutamyl-tRNA synthetase: CORT_0A02390, CORT_0H01130.
  5-Aminolevulinate <=> Porphobilinogen. 2 5-Aminolevulinate <=> Porphobilinogen + 2 H2O (R00036, EC 4.2.1.24). Catalysed by porphobilinogen synthase: CORT_0A11110.
  Porphobilinogen <=> Hydroxymethylbilane. 4 Porphobilinogen + H2O <=> Hydroxymethylbilane + 4 Ammonia (R00084, EC 2.5.1.61). Catalysed by hydroxymethylbilane synthase: CORT_0C04000.
  Hydroxymethylbilane <=> Uroporphyrinogen III. Hydroxymethylbilane <=> Uroporphyrinogen III + H2O (R03165, EC 4.2.1.75). Catalysed by uroporphyrinogen-III synthase: CORT_0C05230.
  Uroporphyrinogen III <=> Precorrin 2. 2 S-Adenosyl-L-methionine + Uroporphyrinogen III <=> 2 S-Adenosyl-L-homocysteine + Precorrin 2 (R03194, EC 2.1.1.107). Catalysed by uroporphyrin-III C-methyltransferase: CORT_0A10110.
  Precorrin 2 <=> Sirohydrochlorin. Precorrin 2 + NAD+ <=> Sirohydrochlorin + NADH + H+ (R03947, EC 1.3.1.76). Catalysed by precorrin-2 dehydrogenase / sirohydrochlorin ferrochelatase: CORT_0C00200.
  Isocitrate <=> Glyoxylate. Isocitrate <=> Succinate + Glyoxylate (R00479, EC 4.1.3.1). Catalysed by isocitrate/methylisocitrate lyase: CORT_0B06480.
  Isocitrate <=> 2-Oxoglutarate. Isocitrate + NAD+ <=> 2-Oxoglutarate + CO2 + NADH + H+ (R00709, EC 1.1.1.41). Catalysed by isocitrate dehydrogenase (NAD+): CORT_0A03650, CORT_0A10950.
  3-Phospho-D-glycerate <=> 3-Phosphonooxypyruvate. 3-Phospho-D-glycerate + NAD+ <=> 3-Phosphonooxypyruvate + NADH + H+ (R01513, EC 1.1.1.95). Catalysed by D-3-phosphoglycerate dehydrogenase / 2-oxoglutarate reductase: CORT_0A05120.
  D-Ribose 5-phosphate <=> 5-Phospho-alpha-D-ribose 1-diphosphate. ATP + D-Ribose 5-phosphate <=> AMP + 5-Phospho-alpha-D-ribose 1-diphosphate (R01049, EC 2.7.6.1). Catalysed by ribose-phosphate pyrophosphokinase: CORT_0A05690, CORT_0B06110, CORT_0E01330, CORT_0E06460.
  Hydrogen sulfide + O-Acetyl-L-serine <=> Acetate + L-Cysteine. O-Acetyl-L-serine + Hydrogen sulfide <=> L-Cysteine + Acetate (R00897, EC 2.5.1.47). Catalysed by cysteine synthase: CORT_0F03050, CORT_0H00820; O-acetylhomoserine/O-acetylserine sulfhydrylase: CORT_0E02210.
  L-Serine <=> 5,10-Methylenetetrahydromethanopterin. L-Serine + 5,6,7,8-Tetrahydromethanopterin <=> 5,10-Methylenetetrahydromethanopterin + Glycine + H2O (R09099, EC 2.1.2.1). Catalysed by glycine hydroxymethyltransferase: CORT_0G03790, CORT_0H02330.
  2-Phospho-D-glycerate <=> 3-Phospho-D-glycerate (R01518, EC 5.4.2.11). Catalysed by 2,3-bisphosphoglycerate-dependent phosphoglycerate mutase: CORT_0A11150, CORT_0B08190.
  alpha-D-Glucose 6-phosphate <=> beta-D-Fructose 6-phosphate (R02740, EC 5.3.1.9). Catalysed by glucose-6-phosphate isomerase: CORT_0D04990.
  Phenylacetic acid <=> 2-Hydroxyphenylacetate. Phenylacetic acid + [Reduced NADPH---hemoprotein reductase] + Oxygen <=> 2-Hydroxyphenylacetate + [Oxidized NADPH---hemoprotein reductase] + H2O (R05487, EC 1.14.14.54). Catalysed by phenylacetate 2-hydroxylase: CORT_0E04490.
  3-Fumarylpyruvate <=> Fumarate + Pyruvate. 3-Fumarylpyruvate + H2O <=> Fumarate + Pyruvate (R01085, EC 3.7.1.5). Catalysed by acylpyruvate hydrolase: CORT_0G00600.
  Phenol <=> Catechol. Phenol + Oxygen + NADPH + H+ <=> Catechol + NADP+ + H2O (R00815, EC 1.14.13.7). Catalysed by phenol 2-monooxygenase (NADPH): CORT_0D06110.
  Formate <=> CO2. Formate + NAD+ <=> H+ + CO2 + NADH (R00519, EC 1.17.1.9). Catalysed by formate dehydrogenase: CORT_0D03540, CORT_0D03560.
  S-(Hydroxymethyl)glutathione <=> S-Formylglutathione. S-(Hydroxymethyl)glutathione + NAD+ <=> S-Formylglutathione + NADH + H+ (R06983, EC 1.1.1.284). Catalysed by S-(hydroxymethyl)glutathione dehydrogenase / alcohol dehydrogenase: CORT_0D00640.
  S-Formylglutathione <=> Formate. S-Formylglutathione + H2O <=> Formate + Glutathione (R00527, EC 3.1.2.12). Catalysed by S-formylglutathione hydrolase: CORT_0G01270.
  5-Methyltetrahydrofolate <=> 5,10-Methylenetetrahydrofolate. 5-Methyltetrahydrofolate + NADP+ <=> 5,10-Methylenetetrahydrofolate + NADPH + H+ (R01224, EC 1.5.1.53). Catalysed by methylenetetrahydrofolate reductase (NADPH): CORT_0B03880, CORT_0C03560.
  3-Cresol <=> 2,3-Dihydroxytoluene. 3-Cresol + Oxygen + NADPH + H+ <=> 2,3-Dihydroxytoluene + NADP+ + H2O (R03566, EC 1.14.13.7). Catalysed by phenol 2-monooxygenase (NADPH): CORT_0D06110.
  D-Gluconic acid <=> 6-Phospho-D-gluconate. ATP + D-Gluconic acid <=> ADP + 6-Phospho-D-gluconate (R01737, EC 2.7.1.12). Catalysed by gluconokinase: CORT_0A12080.
  2-Dehydro-3-deoxy-D-gluconate <=> (4S)-4,6-Dihydroxy-2,5-dioxohexanoate. 2-Dehydro-3-deoxy-D-gluconate + NAD+ <=> (4S)-4,6-Dihydroxy-2,5-dioxohexanoate + NADH + H+ (R01542, EC 1.1.1.127). Catalysed by 2-dehydro-3-deoxy-D-gluconate 5-dehydrogenase: CORT_0H02640, CORT_0H02650.
  Urate <=> 5-Hydroxyisourate. Urate + Oxygen + H2O <=> 5-Hydroxyisourate + Hydrogen peroxide (R02106, EC 1.7.3.3). Catalysed by urate oxidase: CORT_0A12930.
  5-Hydroxyisourate <=> 5-Hydroxy-2-oxo-4-ureido-2,5-dihydro-1H-imidazole-5-carboxylate. 5-Hydroxyisourate + H2O <=> 5-Hydroxy-2-oxo-4-ureido-2,5-dihydro-1H-imidazole-5-carboxylate (R06601, EC 3.5.2.17). Catalysed by 5-hydroxyisourate hydrolase: CORT_0C06310.
  (S)-Allantoin <=> Allantoate. (S)-Allantoin + H2O <=> Allantoate (R02425, EC 3.5.2.5). Catalysed by allantoinase: CORT_0D07570.
  Allantoate <=> (S)-Ureidoglycolate + Urea. Allantoate + H2O <=> (S)-Ureidoglycolate + Urea (R02422, EC 3.5.3.4). Catalysed by allantoicase: CORT_0A12460.
  Urea <=> Cyanamide. Urea <=> Cyanamide + H2O (R00778, EC 4.2.1.69). Catalysed by cyanamide hydratase: CORT_0A13400.
  Ammonia <=> L-Glutamine. ATP + L-Glutamate + Ammonia <=> ADP + Orthophosphate + L-Glutamine (R00253, EC 6.3.1.2). Catalysed by glutamine synthetase: CORT_0D03450.
  1,3,7-Trimethyluric acid <=> 3,6,8-Trimethylallantoin. 1,3,7-Trimethyluric acid + Oxygen + 2 H2O <=> 3,6,8-Trimethylallantoin + CO2 + Hydrogen peroxide (R07981, EC 1.7.3.3). Catalysed by urate oxidase: CORT_0A12930.
  Acrylic acid <=> Acrylamide. Acrylic acid + Ammonia <=> Acrylamide + H2O (R05551, EC 3.5.1.4). Catalysed by amidase: CORT_0E03980, CORT_0G03750, CORT_0G03760, CORT_0G03770.
  Sulfate <=> Adenylyl sulfate. ADP + Sulfate <=> Orthophosphate + Adenylyl sulfate (R00530, EC 2.7.7.5). Catalysed by sulfate adenylyltransferase (ADP) / ATP adenylyltransferase: CORT_0F01860.
  3'-Phosphoadenylyl sulfate <=> Adenylyl sulfate. 3'-Phosphoadenylyl sulfate + H2O <=> Adenylyl sulfate + Orthophosphate (R00508, EC 3.1.3.7). Catalysed by 3'(2'), 5'-bisphosphate nucleotidase: CORT_0F04150.
  O-Succinyl-L-homoserine + Hydrogen sulfide <=> L-Homocysteine + Succinate (R01288, EC 2.5.1.48). Catalysed by cystathionine gamma-synthase: CORT_0B11450.
  Thiosulfate <=> Sulfite. Thiosulfate + Cyanide ion <=> Sulfite + Thiocyanate (R01931, EC 2.8.1.1). Catalysed by thiosulfate/3-mercaptopyruvate sulfurtransferase: CORT_0C04580.
  D-Glucose 1-phosphate <=> UDP-glucose. UTP + D-Glucose 1-phosphate <=> Diphosphate + UDP-glucose (R00289, EC 2.7.7.9). Catalysed by UTP--glucose-1-phosphate uridylyltransferase: CORT_0D03940.
  O-Phospho-L-serine <=> L-Serine. O-Phospho-L-serine + H2O <=> L-Serine + Orthophosphate (R00582, EC 3.1.3.3). Catalysed by phosphoserine phosphatase: CORT_0A11650.
  Ethanol <=> Acetaldehyde. Ethanol + NADP+ <=> Acetaldehyde + NADPH + H+ (R00746, EC 1.1.1.2). Catalysed by alcohol dehydrogenase (NADP+): CORT_0F02920.
  Ethanol <=> Acetaldehyde. Ethanol + NAD+ <=> Acetaldehyde + NADH + H+ (R00754, EC 1.1.1.1). Catalysed by S-(hydroxymethyl)glutathione dehydrogenase / alcohol dehydrogenase: CORT_0D00640; alcohol dehydrogenase, propanol-preferring: CORT_0A01030, CORT_0A04760, CORT_0B05040, CORT_0F01670.
  D-Fructose 1-phosphate <=> Glycerone phosphate. D-Fructose 1-phosphate <=> Glycerone phosphate + D-Glyceraldehyde (R02568, EC 4.1.2.13). Catalysed by fructose-bisphosphate aldolase, class II: CORT_0E01280.
  beta-D-Glucose <=> beta-D-Glucose 6-phosphate. ATP + beta-D-Glucose <=> ADP + beta-D-Glucose 6-phosphate (R01600, EC 2.7.1.1). Catalysed by hexokinase: CORT_0D04340, CORT_0D06160, CORT_0G00190.
  alpha-D-Glucose <=> alpha-D-Glucose 6-phosphate. ATP + alpha-D-Glucose <=> ADP + alpha-D-Glucose 6-phosphate (R01786, EC 2.7.1.1). Catalysed by hexokinase: CORT_0D04340, CORT_0D06160, CORT_0G00190.
  D-Glucose 1-phosphate <=> alpha-D-Glucose 6-phosphate (R00959, EC 5.4.2.2). Catalysed by phosphoglucomutase: CORT_0A00340, CORT_0C01220.
  Pyridoxine <=> Pyridoxal. Pyridoxine + NADP+ <=> Pyridoxal + NADPH + H+ (R01708, EC 1.1.1.65). Catalysed by pyridoxine 4-dehydrogenase: CORT_0G01630.
  Pyridoxamine <=> Pyridoxal. Pyridoxamine + H2O + Oxygen <=> Pyridoxal + Ammonia + Hydrogen peroxide (R01710, EC 1.4.3.5). Catalysed by pyridoxamine 5'-phosphate oxidase: CORT_0D04280, CORT_0G04330.
  Pyridoxine <=> Pyridoxal. Pyridoxine + Oxygen <=> Pyridoxal + Hydrogen peroxide (R01711, EC 1.4.3.5). Catalysed by pyridoxamine 5'-phosphate oxidase: CORT_0D04280, CORT_0G04330.
  L-Homoserine <=> O-Phospho-L-homoserine. ATP + L-Homoserine <=> ADP + O-Phospho-L-homoserine (R01771, EC 2.7.1.39). Catalysed by homoserine kinase: CORT_0E05890.
  O-Phospho-L-homoserine <=> L-Threonine. O-Phospho-L-homoserine + H2O <=> L-Threonine + Orthophosphate (R01466, EC 4.2.3.1). Catalysed by threonine synthase: CORT_0E06550.
  L-Threonine <=> Glycine. L-Threonine <=> Glycine + Acetaldehyde (R00751, EC 4.1.2.48). Catalysed by threonine aldolase: CORT_0A04290, CORT_0D04070.
  L-Homoserine <=> L-Aspartate 4-semialdehyde. L-Homoserine + NAD+ <=> L-Aspartate 4-semialdehyde + NADH + H+ (R01773, EC 1.1.1.3). Catalysed by homoserine dehydrogenase: CORT_0B07880.
  L-Homoserine <=> L-Aspartate 4-semialdehyde. L-Homoserine + NADP+ <=> L-Aspartate 4-semialdehyde + NADPH + H+ (R01775, EC 1.1.1.3). Catalysed by homoserine dehydrogenase: CORT_0B07880.
  L-Homoserine <=> O-Succinyl-L-homoserine. Succinyl-CoA + L-Homoserine <=> CoA + O-Succinyl-L-homoserine (R01777, EC 2.3.1.46). Catalysed by homoserine O-acetyltransferase/O-succinyltransferase: CORT_0A01400.
  6-Hydroxyhexanoic acid <=> Adipate semialdehyde. 6-Hydroxyhexanoic acid + NADP+ <=> Adipate semialdehyde + NADPH + H+ (R05231, EC 1.1.1.2). Catalysed by alcohol dehydrogenase (NADP+): CORT_0F02920.
  O-Phospho-L-serine <=> 3-Phosphonooxypyruvate. O-Phospho-L-serine + 2-Oxoglutarate <=> 3-Phosphonooxypyruvate + L-Glutamate (R04173, EC 2.6.1.52). Catalysed by phosphoserine aminotransferase: CORT_0B05990.
  Chloroacetaldehyde <=> Chloroacetic acid. Chloroacetaldehyde + NAD+ + H2O <=> Chloroacetic acid + NADH + H+ (R05286, EC 1.2.1.3). Catalysed by aldehyde dehydrogenase (NAD+): CORT_0A11550, CORT_0B10550, CORT_0D04080, CORT_0G03110.
  trans-3-Chloro-2-propene-1-ol <=> trans-3-Chloroallyl aldehyde. trans-3-Chloro-2-propene-1-ol + NAD+ <=> trans-3-Chloroallyl aldehyde + NADH + H+ (R05233, EC 1.1.1.1). Catalysed by S-(hydroxymethyl)glutathione dehydrogenase / alcohol dehydrogenase: CORT_0D00640; alcohol dehydrogenase, propanol-preferring: CORT_0A01030, CORT_0A04760, CORT_0B05040, CORT_0F01670.
  trans-3-Chloroallyl aldehyde <=> trans-3-Chloroacrylic acid. trans-3-Chloroallyl aldehyde + H2O <=> trans-3-Chloroacrylic acid + 2 H+ (R05237, EC 1.2.1.3). Catalysed by aldehyde dehydrogenase (NAD+): CORT_0A11550, CORT_0B10550, CORT_0D04080, CORT_0G03110.
  cis-3-Chloro-2-propene-1-ol <=> cis-3-Chloroallyl aldehyde. cis-3-Chloro-2-propene-1-ol + NAD+ <=> cis-3-Chloroallyl aldehyde + NADH + H+ (R05234, EC 1.1.1.1). Catalysed by S-(hydroxymethyl)glutathione dehydrogenase / alcohol dehydrogenase: CORT_0D00640; alcohol dehydrogenase, propanol-preferring: CORT_0A01030, CORT_0A04760, CORT_0B05040, CORT_0F01670.
  cis-3-Chloroallyl aldehyde <=> cis-3-Chloroacrylic acid. cis-3-Chloroallyl aldehyde + H2O <=> cis-3-Chloroacrylic acid + 2 H+ (R05238, EC 1.2.1.3). Catalysed by aldehyde dehydrogenase (NAD+): CORT_0A11550, CORT_0B10550, CORT_0D04080, CORT_0G03110.
  Urea-1-carboxylate <=> CO2. Urea-1-carboxylate + H2O <=> 2 CO2 + 2 Ammonia (R00005, EC 3.5.1.54). Catalysed by urea carboxylase / allophanate hydrolase: CORT_0B06740.
  1-Hydroxymethylnaphthalene <=> 1-Naphthaldehyde. 1-Hydroxymethylnaphthalene + NAD+ <=> 1-Naphthaldehyde + NADH + H+ (R06917, EC 1.1.1.1). Catalysed by S-(hydroxymethyl)glutathione dehydrogenase / alcohol dehydrogenase: CORT_0D00640; alcohol dehydrogenase, propanol-preferring: CORT_0A01030, CORT_0A04760, CORT_0B05040, CORT_0F01670.
  (2-Naphthyl)methanol <=> 2-Naphthaldehyde. (2-Naphthyl)methanol + NAD+ <=> 2-Naphthaldehyde + NADH + H+ (R06927, EC 1.1.1.1). Catalysed by S-(hydroxymethyl)glutathione dehydrogenase / alcohol dehydrogenase: CORT_0D00640; alcohol dehydrogenase, propanol-preferring: CORT_0A01030, CORT_0A04760, CORT_0B05040, CORT_0F01670.
  2-Phenylacetamide <=> Phenylacetic acid. 2-Phenylacetamide + H2O <=> Phenylacetic acid + Ammonia (R02540, EC 3.5.1.4). Catalysed by amidase: CORT_0E03980, CORT_0G03750, CORT_0G03760, CORT_0G03770.
  Phenylacetonitrile <=> Phenylacetic acid. Phenylacetonitrile + 2 H2O <=> Phenylacetic acid + Ammonia (R07855, EC 3.5.5.1). Catalysed by nitrilase: CORT_0E05270.
  Benzonitrile <=> Benzoate. Benzonitrile + 2 H2O <=> Benzoate + Ammonia (R05591, EC 3.5.5.1). Catalysed by nitrilase: CORT_0E05270.
  Benzamide <=> Benzoate. Benzamide + H2O <=> Benzoate + Ammonia (R05590, EC 3.5.1.4). Catalysed by amidase: CORT_0E03980, CORT_0G03750, CORT_0G03760, CORT_0G03770.
  (R)-Lactate <=> Methylglyoxal. (R)-Lactate <=> Methylglyoxal + H2O (R09796, EC 4.2.1.130). Catalysed by D-lactate dehydratase: CORT_0B04350, CORT_0E00590.

Modules complete in this genome:
  Pentose phosphate pathway (Pentose phosphate cycle) (M00004)
  Pentose phosphate pathway, oxidative phase, glucose-6P => ribulose-5P (M00006)
  Pentose phosphate pathway, non-oxidative phase, fructose-6P => ribose-5P (M00007)
  Assimilatory sulfate reduction, sulfate => H2S (M00176)
